Reference model reut: Glyoxylate and Dicarboxylate metabolism
Organism: Cupriavidus necator H16
15 reactions and 37 genes.

1. lactaldehyde dehydrogenase, EC 1.2.1.21, 1.2.1.22
   NAD+ + H2O + L-Lactaldehyde → Nicotinamide adenine dinucleotide -reduced + 2 H+ + D-Lactate  (cytosol)
   Genes: H16_A1919

2. formylmethionine deformylase, EC 3.5.1.31
   N-Formyl-L-methionine + H2O → L-Methionine + Formate  (cytosol)
   Genes: H16_A3700

3. formate dehydrogenase, EC 1.2.1.2
   NAD+ + Formate ⇌ CO2 + Nicotinamide adenine dinucleotide -reduced  (cytosol)
   Genes: (H16_B1700 and H16_B1701) or (H16_A0640 and H16_A0642 and H16_A0641 and H16_A0644) or (H16_A3292) or (H16_A2934 and H16_A2937 and H16_A2936 and H16_B1471) or (H16_B1454 and H16_B1452 and H16_B1453) or (H16_B1383)

4. Glycolaldehyde dehydrogenase, EC 1.2.1.21
   H2O + NAD+ + Glycolaldehyde → Glycolate + Nicotinamide adenine dinucleotide -reduced + 2 H+  (cytosol)

5. (S)-2-hydroxy-acid oxidase, EC 1.1.3.15
   Glycolate + Oxygen → Glyoxylate + H2O2  (cytosol)
   Genes: (H16_A3094) or (H16_A3097) or (H16_A3096)

6. glyoxalate carboligase, EC 4.1.1.47
   2 Glyoxylate + H+ → CO2 + 2-Hydroxy-3-oxopropanoate  (cytosol)
   Genes: H16_A3598

7. tartronate semialdehyde reductase, EC 1.1.1.60
   Nicotinamide adenine dinucleotide -reduced + 2-Hydroxy-3-oxopropanoate + H+ ⇌ NAD+ + (R)-Glycerate  (cytosol)
   Genes: H16_A3600

8. glycerate kinase, EC 2.7.1.31
   (R)-Glycerate + ATP → H+ + 3-Phospho-D-glycerate + ADP  (cytosol)
   Genes: H16_B0612

9. hydroxypyruvate isomerase, EC 5.3.1.22
   Hydroxypyruvate ⇌ 2-Hydroxy-3-oxopropanoate  (cytosol)
   Genes: (H16_A3599) or (H16_A1558)

10. Glycolate dehydrogenase, EC 1.1.1.29
   Glyoxylate + H+ + Nicotinamide adenine dinucleotide -reduced → Glycolate + NAD+  (cytosol)
   Genes: H16_B0611

11. Glycolate oxidase, EC 1.1.1.29
   Ubiquinone + Glycolate → Ubiquinol + Glyoxylate  (cytosol)
   Genes: H16_B0611

12. N-formylglutamate deformylase, EC 3.5.1.68
   H2O + N-Formyl-L-glutamate → Formate + L-Glutamate  (cytosol)
   Genes: (H16_A1109) or (H16_A3649) or (H16_A1306) or (H16_A3013)

13. Phosphoglycolate phosphatase, EC 3.1.3.18
   2-Phosphoglycolate + H2O → Glycolate + Phosphate  (cytosol)
   Genes: (H16_B1387) or (H16_A3318) or (H16_A0174)

14. formamidase, EC 3.5.1.49
   Formamide + H2O → Formate + Ammonium  (cytosol)
   Genes: (H16_B0072) or (H16_B0476)

15. arylformamidase, EC 3.5.1.9
   L-Formylkynurenine + H2O → H+ + L-Kynurenine + Formate  (cytosol)
   Genes: (H16_A3005) or (H16_B1997)

Genes: H16_B1700, H16_B1701, H16_A0640, H16_A0642, H16_A0641, H16_A0644, H16_A3292, H16_A2934, H16_A2937, H16_A2936, H16_B1471, H16_B1454, H16_B1452, H16_B1453, H16_B1383, H16_A1919, H16_A3094, H16_A3097, H16_A3096, H16_A3700, H16_A3598, H16_A3600, H16_A1109, H16_A3649, H16_A1306, H16_A3013, H16_B0612, H16_B0611, H16_B1387, H16_A3318, H16_A0174, H16_B0072, H16_B0476, H16_A3005, H16_B1997, H16_A3599, H16_A1558